Transport, Inner Membrane in an organism or community that the file does not name
Subsystem of bin_19 (msysbio/microbetag), a genome-scale metabolic model of an organism or community that the file does not name. It holds 151 reactions and 45 genes.
The model file names no subsystems; reactions are grouped by the subsystem or pathway that their identifiers have in BiGG, VMH, KEGG or MetaCyc, so a group may be only a fragment of its pathway.

- 1,2-Diacyl-sn-glycerol (didodecanoyl, n-C12:0) [periplasm] → 1,2-Diacyl-sn-glycerol (didodecanoyl, n-C12:0) [cytosol]. 1,2 diacylglycerol transport via flipping (periplasm to cytoplasm, n-C12:0), no gene assigned.
- 1,2-Diacyl-sn-glycerol (ditetradecanoyl, n-C14:0) [periplasm] → 1,2-Diacyl-sn-glycerol (ditetradecanoyl, n-C14:0) [cytosol]. 1,2 diacylglycerol transport via flipping (periplasm to cytoplasm, n-C14:0), no gene assigned.
- 1,2-Diacyl-sn-glycerol (ditetradec-7-enoyl, n-C14:1) [periplasm] → 1,2-Diacyl-sn-glycerol (ditetradec-7-enoyl, n-C14:1) [cytosol]. 1,2 diacylglycerol transport via flipping (periplasm to cytoplasm, n-C14:1), no gene assigned.
- 1,2-Diacyl-sn-glycerol (dihexadecanoyl, n-C16:0) [periplasm] → 1,2-Diacyl-sn-glycerol (dihexadecanoyl, n-C16:0) [cytosol]. 1,2 diacylglycerol transport via flipping (periplasm to cytoplasm, n-C16:0), no gene assigned.
- 1,2-Diacyl-sn-glycerol (dihexadec-9-enoyl, n-C16:1) [periplasm] → 1,2-Diacyl-sn-glycerol (dihexadec-9-enoyl, n-C16:1) [cytosol]. 1,2 diacylglycerol transport via flipping (periplasm to cytoplasm, n-C16:1), no gene assigned.
- 1,2-Diacyl-sn-glycerol (dioctadecanoyl, n-C18:0) [periplasm] → 1,2-Diacyl-sn-glycerol (dioctadecanoyl, n-C18:0) [cytosol]. 1,2 diacylglycerol transport via flipping (periplasm to cytoplasm, n-C18:0), no gene assigned.
- 1,2-Diacyl-sn-glycerol (dioctadec-11-enoyl, n-C18:1) [periplasm] → 1,2-Diacyl-sn-glycerol (dioctadec-11-enoyl, n-C18:1) [cytosol]. 1,2 diacylglycerol transport via flipping (periplasm to cytoplasm, n-C18:1), no gene assigned.
- 2-Acyl-sn-glycero-3-phosphoethanolamine (n-C12:0) [periplasm] → 2-Acyl-sn-glycero-3-phosphoethanolamine (n-C12:0) [cytosol]. 2-Acyl-sn-glycero-3-phosphoethanolamine (n-C12:0) transporter via facilitated diffusion (periplasm), no gene assigned.
- 2-Acyl-sn-glycero-3-phosphoethanolamine (n-C14:0) [periplasm] → 2-Acyl-sn-glycero-3-phosphoethanolamine (n-C14:0) [cytosol]. 2-Acyl-sn-glycero-3-phosphoethanolamine (n-C14:0) transporter via facilitated diffusion (periplasm), no gene assigned.
- 2-Acyl-sn-glycero-3-phosphoethanolamine (n-C14:1) [periplasm] → 2-Acyl-sn-glycero-3-phosphoethanolamine (n-C14:1) [cytosol]. 2-Acyl-sn-glycero-3-phosphoethanolamine (n-C14:1) transporter via facilitated diffusion (periplasm), no gene assigned.
- 2-Acyl-sn-glycero-3-phosphoethanolamine (n-C16:1) [periplasm] → 2-Acyl-sn-glycero-3-phosphoethanolamine (n-C16:1) [cytosol]. 2-Acyl-sn-glycero-3-phosphoethanolamine (n-C16:1) transporter via facilitated diffusion (periplasm), no gene assigned.
- 2-Acyl-sn-glycero-3-phosphoethanolamine (n-C18:1) [periplasm] → 2-Acyl-sn-glycero-3-phosphoethanolamine (n-C18:1) [cytosol]. 2-Acyl-sn-glycero-3-phosphoethanolamine (n-C18:1) transporter via facilitated diffusion (periplasm), no gene assigned.
- 2-Acyl-sn-glycero-3-phosphoglycerol (n-C12:0) [periplasm] → 2-Acyl-sn-glycero-3-phosphoglycerol (n-C12:0) [cytosol]. 2-Acyl-sn-glycero-3-phosphoglycerol (n-C12:0) transporter via facilitated diffusion (periplasm), no gene assigned.
- 2-Acyl-sn-glycero-3-phosphoglycerol (n-C14:0) [periplasm] → 2-Acyl-sn-glycero-3-phosphoglycerol (n-C14:0) [cytosol]. 2-Acyl-sn-glycero-3-phosphoglycerol (n-C14:0) transporter via facilitated diffusion (periplasm), no gene assigned.
- 2-Acyl-sn-glycero-3-phosphoglycerol (n-C14:1) [periplasm] → 2-Acyl-sn-glycero-3-phosphoglycerol (n-C14:1) [cytosol]. 2-Acyl-sn-glycero-3-phosphoglycerol (n-C14:1) transporter via facilitated diffusion (periplasm), no gene assigned.
- 2-Acyl-sn-glycero-3-phosphoglycerol (n-C16:0) [periplasm] → 2-Acyl-sn-glycero-3-phosphoglycerol (n-C16:0) [cytosol]. 2-Acyl-sn-glycero-3-phosphoglycerol (n-C16:0) transporter via facilitated diffusion (periplasm), no gene assigned.
- 2-Acyl-sn-glycero-3-phosphoglycerol (n-C16:1) [periplasm] → 2-Acyl-sn-glycero-3-phosphoglycerol (n-C16:1) [cytosol]. 2-Acyl-sn-glycero-3-phosphoglycerol (n-C16:1) transporter via facilitated diffusion (periplasm), no gene assigned.
- 2-Acyl-sn-glycero-3-phosphoglycerol (n-C18:0) [periplasm] → 2-Acyl-sn-glycero-3-phosphoglycerol (n-C18:0) [cytosol]. 2-Acyl-sn-glycero-3-phosphoglycerol (n-C18:0) transporter via facilitated diffusion (periplasm), no gene assigned.
- 2-Acyl-sn-glycero-3-phosphoglycerol (n-C18:1) [periplasm] → 2-Acyl-sn-glycero-3-phosphoglycerol (n-C18:1) [cytosol]. 2-Acyl-sn-glycero-3-phosphoglycerol (n-C18:1) transporter via facilitated diffusion (periplasm), no gene assigned.
- 3-Methylbutanoic acid [periplasm] + H+ [periplasm] → 3-Methylbutanoic acid [cytosol] + H+ [cytosol]. H+/Isovalerate symport (periplasm), encoded by c_000000000003_112745_114598__.
- 3-Methylbutanoic acid [periplasm] + Sodium [periplasm] → 3-Methylbutanoic acid [cytosol] + Sodium [cytosol]. Na+/Isovalerate symport (periplasm), encoded by c_000000000003_112745_114598__.
- Acetaldehyde [periplasm] ⇌ Acetaldehyde [cytosol]. Acetaldehyde reversible transport (periplasm), spontaneous (no gene).
- N-Acetyl-D-glucosamine [periplasm] + Phosphoenolpyruvate [cytosol] → N-Acetyl-D-glucosamine 6-phosphate [cytosol] + Pyruvate [cytosol]. N-Acetyl-D-glucosamine transport via PEP:Pyr PTS  (periplasm), encoded by c_000000000087_5930_7651__.
- Cis-Aconitate [periplasm] + Sodium [periplasm] → Cis-Aconitate [cytosol] + Sodium [cytosol]. Citrate transport via sodium symport  periplasm, encoded by c_000000000003_729671_731167__.
- Cis-Aconitate [periplasm] → Cis-Aconitate [cytosol]. Cisaconitate transport periplasm, encoded by c_000000000003_729671_731167__.
- Acetate [periplasm] + H+ [periplasm] → Acetate [cytosol] + H+ [cytosol]. Acetate reversible transport via proton symport (periplasm), encoded by c_000000000003_112745_114598__.
- Acetate [periplasm] + Sodium [periplasm] → Acetate [cytosol] + Sodium [cytosol]. Na+/Acetate symport (periplasm), encoded by c_000000000003_112745_114598__.
- Adenine [periplasm] + H+ [periplasm] → Adenine [cytosol] + H+ [cytosol]. Adenine transport via proton symport (reversible) (periplasm), encoded by c_000000000005_65926_67311__.
- Adenosine [periplasm] + H+ [periplasm] → Adenosine [cytosol] + H+ [cytosol]. Adenosine transport in via proton symport (periplasm), encoded by c_000000000003_551608_552831__.
- 2-Aminoethylphosphonate [periplasm] + ATP [cytosol] + H2O [cytosol] → 2-Aminoethylphosphonate [cytosol] + ADP [cytosol] + H+ [cytosol] + Phosphate [cytosol]. AEP transport via ABC system periplasm, encoded by c_000000000003_822815_823741__ or c_000000000045_283257_284273__.
- D-Alanyl-D-alanine [periplasm] + ATP [cytosol] + H2O [cytosol] → ADP [cytosol] + D-Alanyl-D-alanine [cytosol] + H+ [cytosol] + Phosphate [cytosol]. D-alanyl-D-alanine (DalaDala) transport via ABC system (periplasm), encoded by c_000000000008_563801_565414__ or (c_000000000005_424198_425163__ and c_000000000008_563801_565414__) or (c_000000000005_424198_425163__ and c_000000002809_29520_30533__) or (c_000000000005_625424_626476__ and c_000000000014_62124_63734__) or (c_000000000005_424198_425163__ and c_000000000014_35302_37062__ and c_000000002809_29520_30533__) or (c_000000000005_625424_626476__ and c_000000000008_562878_563804__ and c_000000000014_62124_63734__).
- L-Arginine [periplasm] + ATP [cytosol] + H2O [cytosol] → ADP [cytosol] + L-Arginine [cytosol] + H+ [cytosol] + Phosphate [cytosol]. L-arginine transport via ABC system (periplasm) (EC 3.6.3.21), encoded by c_000000000502_62479_63162__.
- Arsenate [periplasm] + H+ [periplasm] → Arsenate [cytosol] + H+ [cytosol]. Arsenate reversible transport via symport (periplasm), no gene assigned.
- L-Aspartate [periplasm] + H+ [periplasm] → L-Aspartate [cytosol] + H+ [cytosol]. L-aspartate transport in via proton symport (periplasm), encoded by c_000000000003_31964_33241__.
- L-Aspartate [periplasm] ⇌ L-Aspartate [cytosol]. L-aspartate uptake via facillitated diffusion, no gene assigned.
- Butyrate (n-C4:0) [periplasm] + H+ [periplasm] → Butyrate (n-C4:0) [cytosol] + H+ [cytosol]. Butyrate transport via proton symport, reversible (periplasm), encoded by c_000000000003_112745_114598__.
- Butyrate (n-C4:0) [periplasm] + Sodium [periplasm] → Butyrate (n-C4:0) [cytosol] + Sodium [cytosol]. Butyrate transport via sodium symport (periplasm), encoded by c_000000000003_112745_114598__.
- Cadmium [cytosol] + H+ [periplasm] + Potassium [periplasm] → Cadmium [periplasm] + H+ [cytosol] + Potassium [cytosol]. Cadmium (Cd+2) transport out via proton antiport (periplasm), encoded by c_000000000255_30402_33641__ or (c_000000000005_114704_115627__ and c_000000000255_30402_33641__) or (c_000000000502_156311_158251__ and c_000000000502_158244_161876__) or (c_000000000005_114704_115627__ and c_000000000502_156311_158251__ and c_000000000502_158244_161876__).
- ATP [cytosol] + Cys Gly [periplasm] + H2O [cytosol] → ADP [cytosol] + Cys Gly [cytosol] + H+ [cytosol] + Phosphate [cytosol]. L-Cysteinylglycine (Cys-Gly) transport via ABC system (periplasm), encoded by (c_000000000005_424198_425163__ and c_000000002809_29520_30533__) or (c_000000000005_625424_626476__ and c_000000000014_62124_63734__) or (c_000000000005_424198_425163__ and c_000000000014_35302_37062__ and c_000000002809_29520_30533__) or (c_000000000005_625424_626476__ and c_000000000008_562878_563804__ and c_000000000014_62124_63734__).
- ATP [cytosol] + Choline [periplasm] + H2O [cytosol] → ADP [cytosol] + Choline [cytosol] + H+ [cytosol] + Phosphate [cytosol]. Choline transport via ABC system (periplasm), encoded by c_000000000003_447175_447933__.
- N,N'-diacetylchitobiose [periplasm] + Phosphoenolpyruvate [cytosol] → Diacetylchitobiose-6-phosphate [cytosol] + Pyruvate [cytosol]. Chitobiose transport via PEP:Pyr PTS (periplasm), encoded by c_000000000087_5930_7651__.
- Citrate [periplasm] + Sodium [periplasm] → Citrate [cytosol] + Sodium [cytosol]. Citrate transport via sodium symport  periplasm, encoded by c_000000000003_729671_731167__.
- Citrate [periplasm] → Citrate [cytosol]. Citrate transport periplasm, encoded by c_000000000003_729671_731167__.
- Chloramphenicol [periplasm] → Chloramphenicol [cytosol]. Chloramphenicol transport via diffusion  periplasm to cytosol, no gene assigned.
- CO2 [periplasm] ⇌ CO2 [cytosol]. CO2 transporter via diffusion (periplasm), spontaneous (no gene).
- Co2+ [cytosol] + H+ [periplasm] + Potassium [periplasm] → Co2+ [periplasm] + H+ [cytosol] + Potassium [cytosol]. Cobalt transport out via proton antiporter (periplasm), encoded by c_000000000255_30402_33641__ or (c_000000000005_114704_115627__ and c_000000000255_30402_33641__) or (c_000000000502_156311_158251__ and c_000000000502_158244_161876__) or (c_000000000005_114704_115627__ and c_000000000502_156311_158251__ and c_000000000502_158244_161876__).
- ATP [cytosol] + L-Carnitine [periplasm] + H2O [cytosol] → ADP [cytosol] + L-Carnitine [cytosol] + H+ [cytosol] + Phosphate [cytosol]. L-carnitine transport via ABC system (periplasm), encoded by c_000000000008_488915_489718__.
- ATP [cytosol] + Copper [periplasm] + H2O [cytosol] → ADP [cytosol] + Copper [cytosol] + H+ [cytosol] + Phosphate [cytosol]. Copper transport via ABC system (periplasm) (EC 3.6.3.4), encoded by c_000000000008_82246_84459__.
- Cytidine [periplasm] + H+ [periplasm] → Cytidine [cytosol] + H+ [cytosol]. Cytidine transport in via proton symport (periplasm), encoded by c_000000000003_551608_552831__.
- Carbon monoxide [periplasm] ⇌ Carbon monoxide [cytosol]. Co transport via diffusion (periplasm to cytosol), spontaneous (no gene).
- Deoxyadenosine [periplasm] + H+ [periplasm] → Deoxyadenosine [cytosol] + H+ [cytosol]. Deoxyadenosine transport in via proton symport (periplasm), encoded by c_000000000003_551608_552831__.
- Deoxycytidine [periplasm] + H+ [periplasm] → Deoxycytidine [cytosol] + H+ [cytosol]. Deoxycytidine transport in via proton symport (periplasm), encoded by c_000000000003_551608_552831__.
- Deoxyguanosine [periplasm] + H+ [periplasm] → Deoxyguanosine [cytosol] + H+ [cytosol]. Deoxyguanosine transport in via proton symport (periplasm), encoded by c_000000000003_551608_552831__.
- Deoxyinosine [periplasm] + H+ [periplasm] → Deoxyinosine [cytosol] + H+ [cytosol]. Deoxyinosine transport in via proton symport (periplasm), encoded by c_000000000003_551608_552831__.
- Deoxyuridine [periplasm] + H+ [periplasm] → Deoxyuridine [cytosol] + H+ [cytosol]. Deoxyuridine transport in via proton symport (periplasm), encoded by c_000000000003_551608_552831__.
- 1-deoxy-D-xylulose [periplasm] + H+ [periplasm] → 1-deoxy-D-xylulose [cytosol] + H+ [cytosol]. 1-deoxy-d-xyluose transport, no gene assigned.
- Ethanol [periplasm] ⇌ Ethanol [cytosol]. Ethanol reversible transport via diffusion (periplasm), spontaneous (no gene).
- Fe2+ [cytosol] + H+ [periplasm] + Potassium [periplasm] → Fe2+ [periplasm] + H+ [cytosol] + Potassium [cytosol]. Iron(II) transport out via antiport (periplasm), encoded by c_000000000255_30402_33641__ or (c_000000000005_114704_115627__ and c_000000000255_30402_33641__) or (c_000000000502_156311_158251__ and c_000000000502_158244_161876__) or (c_000000000005_114704_115627__ and c_000000000502_156311_158251__ and c_000000000502_158244_161876__).
- Formate [cytosol] → Formate [periplasm]. Formate transport via diffusion (cytoplasm to periplasm), no gene assigned.
- D-Fructose [periplasm] + Phosphoenolpyruvate [cytosol] → D-Fructose 6-phosphate [cytosol] + Pyruvate [cytosol]. Fructose transport via PEP:Pyr PTS (f6p generating) (periplasm), encoded by c_000000000087_5930_7651__.
- D-Fructose [periplasm] + Phosphoenolpyruvate [cytosol] → D-Fructose 1-phosphate [cytosol] + Pyruvate [cytosol]. D-fructose transport via PEP:Pyr PTS (periplasm), encoded by c_000000000087_5930_7651__.
- ATP [cytosol] + D-Galactose [periplasm] + H2O [cytosol] → ADP [cytosol] + D-Galactose [cytosol] + H+ [cytosol] + Phosphate [cytosol]. D-galactose transport via ABC system (periplasm) (EC 3.6.3.17), encoded by c_000000000003_322001_323521__.
- D-Gluconate [periplasm] + H+ [periplasm] → D-Gluconate [cytosol] + H+ [cytosol]. D-gluconate transport via proton symport, reversible (periplasm), encoded by c_000000000087_36477_37838__.
- D-Glucuronate [periplasm] + H+ [periplasm] → D-Glucuronate [cytosol] + H+ [cytosol]. D-glucuronate transport via proton symport, reversible (periplasm), encoded by c_000000000003_107591_108556__ and c_000000000003_109177_110514__.
- ATP [cytosol] + D-Glucose [periplasm] + H2O [cytosol] → ADP [cytosol] + D-Glucose [cytosol] + H+ [cytosol] + Phosphate [cytosol]. D-glucose transport via ABC system (periplasm) (EC 3.6.3.17), encoded by c_000000000003_322001_323521__.
- D-Glucose [periplasm] + Phosphoenolpyruvate [cytosol] → D-Glucose 6-phosphate [cytosol] + Pyruvate [cytosol]. D-glucose transport via PEP:Pyr PTS (periplasm), encoded by c_000000000087_5930_7651__.
- ATP [cytosol] + L-Glutamine [periplasm] + H2O [cytosol] → ADP [cytosol] + L-Glutamine [cytosol] + H+ [cytosol] + Phosphate [cytosol]. L-glutamine transport via ABC system (periplasm) (EC 3.6.3.21), encoded by c_000000000502_62479_63162__.
- L-Glutamate [periplasm] + H+ [periplasm] → L-Glutamate [cytosol] + H+ [cytosol]. L-glutamate transport via proton symport, reversible (periplasm), encoded by c_000000000003_31964_33241__.
- Glycolate [periplasm] + H+ [periplasm] → Glycolate [cytosol] + H+ [cytosol]. Glycolate transport via proton symport, reversible (periplasm), encoded by c_000000000008_420697_422355__.
- Glycerol [cytosol] ⇌ Glycerol [periplasm]. Glycerol transport via channel (periplasm), spontaneous (no gene).
- Guanine [periplasm] + H+ [periplasm] → Guanine [cytosol] + H+ [cytosol]. Guanine transport in via proton symport (periplasm), encoded by c_000000000005_65926_67311__.
- Guanine [periplasm] ⇌ Guanine [cytosol]. Guanine transport via diffusion (periplasm), no gene assigned.
- H2O [periplasm] ⇌ H2O [cytosol]. H2O transport via diffusion (periplasm), spontaneous (no gene).
- Hydrogen [periplasm] ⇌ Hydrogen [cytosol]. Hydrogen transport diffusion (periplasm), encoded by (c_000000000045_336463_336963__ and c_000000000045_336960_338606__ and c_000000000045_338618_339334__ and c_000000000045_339331_339864__ and c_000000000045_339907_341334__) (can also be spontaneous).
- Mercury charged 2 [periplasm] → Mercury charged 2 [cytosol]. Mercury  Hg2  transport via diffusion  periplasm to cytoplasm, no gene assigned.
- ATP [cytosol] + H2O [cytosol] + L-Histidine [periplasm] → ADP [cytosol] + H+ [cytosol] + L-Histidine [cytosol] + Phosphate [cytosol]. L-histidine transport via ABC system (periplasm) (EC 3.6.3.21), encoded by c_000000000502_62479_63162__.
- H+ [periplasm] + Hypoxanthine [periplasm] → H+ [cytosol] + Hypoxanthine [cytosol]. Hypoxanthine transport in via proton symport (periplasm), encoded by c_000000000005_65926_67311__.
- Hypoxanthine [periplasm] ⇌ Hypoxanthine [cytosol]. Hypoxanthine transport (periplasm), no gene assigned.
- Isocitrate [periplasm] + Sodium [periplasm] → Isocitrate [cytosol] + Sodium [cytosol]. Citrate transport via sodium symport  periplasm, encoded by c_000000000003_729671_731167__.
- Isocitrate [periplasm] → Isocitrate [cytosol]. Isocitrate transport periplasm, encoded by c_000000000003_729671_731167__.
- H+ [periplasm] + Indole [periplasm] → H+ [cytosol] + Indole [cytosol]. Indole transport via proton symport, irreversible (periplasm), encoded by c_000000000003_96605_100042__.
- ATP [cytosol] + H2O [cytosol] + L-Lysine [periplasm] → ADP [cytosol] + H+ [cytosol] + L-Lysine [cytosol] + Phosphate [cytosol]. L-lysine transport via ABC system (periplasm) (EC 3.6.3.21), encoded by c_000000000502_62479_63162__.
- Maltose [periplasm] + Phosphoenolpyruvate [cytosol] → Maltose 6'-phosphate [cytosol] + Pyruvate [cytosol]. Maltose transport via PEP:Pyr PTS (periplasm), encoded by c_000000000087_5930_7651__.
- D-Mannose [periplasm] + Phosphoenolpyruvate [cytosol] → D-Mannose 6-phosphate [cytosol] + Pyruvate [cytosol]. D-mannose transport via PEP:Pyr PTS (periplasm), encoded by c_000000000087_5930_7651__.
- Methanol [periplasm] ⇌ Methanol [cytosol]. Methanol reversible transport via diffusion (periplasm), spontaneous (no gene).
- ATP [cytosol] + H2O [cytosol] + L-Methionine [periplasm] → ADP [cytosol] + H+ [cytosol] + L-Methionine [cytosol] + Phosphate [cytosol]. L-methionine transport via ABC system (periplasm), encoded by c_000000000502_62479_63162__.
- M-Xylene [periplasm] ⇌ M-Xylene [cytosol]. Passive diffusion, no gene assigned.
- Nitrogen [periplasm] ⇌ Nitrogen [cytosol]. Nitrogen exchange, diffusion (periplasm), no gene assigned.
- H+ [periplasm] + Potassium [periplasm] + Nickel [cytosol] → H+ [cytosol] + Potassium [cytosol] + Nickel [periplasm]. Nickel transport out via antiport (periplasm), encoded by c_000000000255_30402_33641__ or (c_000000000005_114704_115627__ and c_000000000255_30402_33641__) or (c_000000000502_156311_158251__ and c_000000000502_158244_161876__) or (c_000000000005_114704_115627__ and c_000000000502_156311_158251__ and c_000000000502_158244_161876__).
- ATP [cytosol] + H2O [cytosol] + Ornithine [periplasm] → ADP [cytosol] + H+ [cytosol] + Ornithine [cytosol] + Phosphate [cytosol]. Ornithine transport via ABC system (periplasm) (EC 3.6.3.21), encoded by c_000000000502_62479_63162__.
- ATP [cytosol] + H2O [cytosol] + 1,2-didodecanoyl-sn-glycerol 3-phosphate [cytosol] → ADP [cytosol] + H+ [cytosol] + 1,2-didodecanoyl-sn-glycerol 3-phosphate [periplasm] + Phosphate [cytosol]. Phosphatidate transport via ABC system (n-C12:0, periplasm), encoded by c_000000000005_557655_559448__ or c_000000000005_637271_639154__ or c_000000000045_262675_264498__.
- ATP [cytosol] + H2O [cytosol] + 1,2-ditetradecanoyl-sn-glycerol 3-phosphate [cytosol] → ADP [cytosol] + H+ [cytosol] + 1,2-ditetradecanoyl-sn-glycerol 3-phosphate [periplasm] + Phosphate [cytosol]. Phosphatidate transport via ABC system (n-C14:0, periplasm), encoded by c_000000000005_637271_639154__ or c_000000000045_262675_264498__.
- ATP [cytosol] + H2O [cytosol] + 1,2-ditetradec-7-enoyl-sn-glycerol 3-phosphate [cytosol] → ADP [cytosol] + H+ [cytosol] + 1,2-ditetradec-7-enoyl-sn-glycerol 3-phosphate [periplasm] + Phosphate [cytosol]. Phosphatidate transport via ABC system (n-C14:1, periplasm), encoded by c_000000000005_637271_639154__ or c_000000000045_262675_264498__.
- ATP [cytosol] + H2O [cytosol] + 1,2-dihexadecanoyl-sn-glycerol 3-phosphate [cytosol] → ADP [cytosol] + H+ [cytosol] + 1,2-dihexadecanoyl-sn-glycerol 3-phosphate [periplasm] + Phosphate [cytosol]. Phosphatidate transport via ABC system (n-C16:0, periplasm), encoded by c_000000000005_557655_559448__ or c_000000000005_637271_639154__ or c_000000000045_262675_264498__.
- ATP [cytosol] + H2O [cytosol] + 1,2-dihexadec-9-enoyl-sn-glycerol 3-phosphate [cytosol] → ADP [cytosol] + H+ [cytosol] + 1,2-dihexadec-9-enoyl-sn-glycerol 3-phosphate [periplasm] + Phosphate [cytosol]. Phosphatidate transport via ABC system (n-C16:1, periplasm), encoded by c_000000000005_557655_559448__ or c_000000000005_637271_639154__ or c_000000000045_262675_264498__.
- ATP [cytosol] + H2O [cytosol] + 1,2-dioctadecanoyl-sn-glycerol 3-phosphate [cytosol] → ADP [cytosol] + H+ [cytosol] + 1,2-dioctadecanoyl-sn-glycerol 3-phosphate [periplasm] + Phosphate [cytosol]. Phosphatidate transport via ABC system (n-C18:0, periplasm), encoded by c_000000000005_557655_559448__ or c_000000000005_637271_639154__ or c_000000000045_262675_264498__.
- ATP [cytosol] + H2O [cytosol] + 1,2-dioctadec-11-enoyl-sn-glycerol 3-phosphate [cytosol] → ADP [cytosol] + H+ [cytosol] + 1,2-dioctadec-11-enoyl-sn-glycerol 3-phosphate [periplasm] + Phosphate [cytosol]. Phosphatidate transport via ABC system (n-C18:1, periplasm), encoded by c_000000000005_557655_559448__ or c_000000000005_637271_639154__ or c_000000000045_262675_264498__.
- ATP [cytosol] + H2O [cytosol] + Phosphatidylethanolamine (didodecanoyl, n-C12:0) [cytosol] → ADP [cytosol] + H+ [cytosol] + Phosphatidylethanolamine (didodecanoyl, n-C12:0) [periplasm] + Phosphate [cytosol]. Phosphatidylethanolamine transport via ABC system (n-C12:0, periplasm), encoded by c_000000000005_557655_559448__ or c_000000000005_637271_639154__ or c_000000000045_262675_264498__.
- ATP [cytosol] + H2O [cytosol] + Phosphatidylethanolamine (ditetradecanoyl, n-C14:0) [cytosol] → ADP [cytosol] + H+ [cytosol] + Phosphatidylethanolamine (ditetradecanoyl, n-C14:0) [periplasm] + Phosphate [cytosol]. Phosphatidylethanolamine transport via ABC system (n-C14:0, periplasm), encoded by c_000000000005_557655_559448__ or c_000000000005_637271_639154__ or c_000000000045_262675_264498__.
- ATP [cytosol] + H2O [cytosol] + Phosphatidylethanolamine (ditetradec-7-enoyl, n-C14:1) [cytosol] → ADP [cytosol] + H+ [cytosol] + Phosphatidylethanolamine (ditetradec-7-enoyl, n-C14:1) [periplasm] + Phosphate [cytosol]. Phosphatidylethanolamine transport via ABC system (n-C14:1, periplasm), encoded by c_000000000005_557655_559448__ or c_000000000005_637271_639154__ or c_000000000045_262675_264498__.
- ATP [cytosol] + H2O [cytosol] + Phosphatidylethanolamine (dihexadec-9enoyl, n-C16:1) [cytosol] → ADP [cytosol] + H+ [cytosol] + Phosphatidylethanolamine (dihexadec-9enoyl, n-C16:1) [periplasm] + Phosphate [cytosol]. Phosphatidylethanolamine transport via ABC system (n-C16:1, periplasm), encoded by c_000000000005_557655_559448__ or c_000000000005_637271_639154__ or c_000000000045_262675_264498__.
- ATP [cytosol] + H2O [cytosol] + Phosphatidylethanolamine (dioctadec-11-enoyl, n-C18:1) [cytosol] → ADP [cytosol] + H+ [cytosol] + Phosphatidylethanolamine (dioctadec-11-enoyl, n-C18:1) [periplasm] + Phosphate [cytosol]. Phosphatidylethanolamine transport via ABC system (n-C18:1, periplasm), encoded by c_000000000005_557655_559448__ or c_000000000005_637271_639154__ or c_000000000045_262675_264498__.
- ATP [cytosol] + H2O [cytosol] + Phosphatidylglycerol (didodecanoyl, n-C12:0) [cytosol] → ADP [cytosol] + H+ [cytosol] + Phosphatidylglycerol (didodecanoyl, n-C12:0) [periplasm] + Phosphate [cytosol]. Phosphatidylglycerol transport via ABC system (n-C12:0, periplasm), encoded by c_000000000005_557655_559448__ or c_000000000005_637271_639154__ or c_000000000045_262675_264498__.
- ATP [cytosol] + H2O [cytosol] + Phosphatidylglycerol (ditetradecanoyl, n-C14:0) [cytosol] → ADP [cytosol] + H+ [cytosol] + Phosphatidylglycerol (ditetradecanoyl, n-C14:0) [periplasm] + Phosphate [cytosol]. Phosphatidylglycerol transport via ABC system (n-C14:0, periplasm), encoded by c_000000000005_557655_559448__ or c_000000000005_637271_639154__ or c_000000000045_262675_264498__.
- ATP [cytosol] + H2O [cytosol] + Phosphatidylglycerol (ditetradec-7-enoyl, n-C14:1) [cytosol] → ADP [cytosol] + H+ [cytosol] + Phosphatidylglycerol (ditetradec-7-enoyl, n-C14:1) [periplasm] + Phosphate [cytosol]. Phosphatidylglycerol transport via ABC system (n-C14:1, periplasm), encoded by c_000000000005_557655_559448__ or c_000000000005_637271_639154__ or c_000000000045_262675_264498__.
- ATP [cytosol] + H2O [cytosol] + Phosphatidylglycerol (dihexadecanoyl, n-C16:0) [cytosol] → ADP [cytosol] + H+ [cytosol] + Phosphatidylglycerol (dihexadecanoyl, n-C16:0) [periplasm] + Phosphate [cytosol]. Phosphatidylglycerol transport via ABC system (n-C16:0, periplasm), encoded by c_000000000005_557655_559448__ or c_000000000005_637271_639154__ or c_000000000045_262675_264498__.
- ATP [cytosol] + H2O [cytosol] + Phosphatidylglycerol (dihexadec-9-enoyl, n-C16:1) [cytosol] → ADP [cytosol] + H+ [cytosol] + Phosphatidylglycerol (dihexadec-9-enoyl, n-C16:1) [periplasm] + Phosphate [cytosol]. Phosphatidylglycerol transport via ABC system (n-C16:1, periplasm), encoded by c_000000000005_557655_559448__ or c_000000000005_637271_639154__ or c_000000000045_262675_264498__.
- ATP [cytosol] + H2O [cytosol] + Phosphatidylglycerol (dioctadecanoyl, n-C18:0) [cytosol] → ADP [cytosol] + H+ [cytosol] + Phosphatidylglycerol (dioctadecanoyl, n-C18:0) [periplasm] + Phosphate [cytosol]. Phosphatidylglycerol transport via ABC system (n-C18:0, periplasm), encoded by c_000000000005_557655_559448__ or c_000000000005_637271_639154__ or c_000000000045_262675_264498__.
- ATP [cytosol] + H2O [cytosol] + Phosphatidylglycerol (dioctadec-11-enoyl, n-C18:1) [cytosol] → ADP [cytosol] + H+ [cytosol] + Phosphatidylglycerol (dioctadec-11-enoyl, n-C18:1) [periplasm] + Phosphate [cytosol]. Phosphatidylglycerol transport via ABC system (n-C18:1, periplasm), encoded by c_000000000005_557655_559448__ or c_000000000005_637271_639154__ or c_000000000045_262675_264498__.
- ATP [cytosol] + H2O [cytosol] + Phosphatidylglycerophosphate (didodecanoyl, n-C12:0) [cytosol] → ADP [cytosol] + H+ [cytosol] + Phosphatidylglycerophosphate (didodecanoyl, n-C12:0) [periplasm] + Phosphate [cytosol]. Phosphatidylglycerophosphate transport via ABC system (n-C12:0, periplasm), encoded by c_000000000005_557655_559448__ or c_000000000005_637271_639154__ or c_000000000045_262675_264498__.
- ATP [cytosol] + H2O [cytosol] + Phosphatidylglycerophosphate (ditetradecanoyl, n-C14:0) [cytosol] → ADP [cytosol] + H+ [cytosol] + Phosphatidylglycerophosphate (ditetradecanoyl, n-C14:0) [periplasm] + Phosphate [cytosol]. Phosphatidylglycerophosphate transport via ABC system (n-C14:0, periplasm), encoded by c_000000000005_557655_559448__ or c_000000000005_637271_639154__ or c_000000000045_262675_264498__.
- ATP [cytosol] + H2O [cytosol] + Phosphatidylglycerophosphate (ditetradec-7-enoyl, n-C14:1) [cytosol] → ADP [cytosol] + H+ [cytosol] + Phosphatidylglycerophosphate (ditetradec-7-enoyl, n-C14:1) [periplasm] + Phosphate [cytosol]. Phosphatidylglycerophosphate transport via ABC system (n-C14:1, periplasm), encoded by c_000000000005_557655_559448__ or c_000000000005_637271_639154__ or c_000000000045_262675_264498__.
- ATP [cytosol] + H2O [cytosol] + Phosphatidylglycerophosphate (dihexadecanoyl, n-C16:0) [cytosol] → ADP [cytosol] + H+ [cytosol] + Phosphatidylglycerophosphate (dihexadecanoyl, n-C16:0) [periplasm] + Phosphate [cytosol]. Phosphatidylglycerophosphate transport via ABC system (n-C16:0, periplasm), encoded by c_000000000005_557655_559448__ or c_000000000005_637271_639154__ or c_000000000045_262675_264498__.
- ATP [cytosol] + H2O [cytosol] + Phosphatidylglycerophosphate (dihexadec-9-enoyl, n-C16:1) [cytosol] → ADP [cytosol] + H+ [cytosol] + Phosphatidylglycerophosphate (dihexadec-9-enoyl, n-C16:1) [periplasm] + Phosphate [cytosol]. Phosphatidylglycerophosphate transport via ABC system (n-C16:1, periplasm), encoded by c_000000000005_557655_559448__ or c_000000000005_637271_639154__ or c_000000000045_262675_264498__.
- ATP [cytosol] + H2O [cytosol] + Phosphatidylglycerophosphate (dioctadecanoyl, n-C18:0) [cytosol] → ADP [cytosol] + H+ [cytosol] + Phosphatidylglycerophosphate (dioctadecanoyl, n-C18:0) [periplasm] + Phosphate [cytosol]. Phosphatidylglycerophosphate transport via ABC system (n-C18:0, periplasm), encoded by c_000000000005_557655_559448__ or c_000000000005_637271_639154__ or c_000000000045_262675_264498__.
- ATP [cytosol] + H2O [cytosol] + Phosphatidylglycerophosphate (dioctadec-11-enoyl, n-C18:1) [cytosol] → ADP [cytosol] + H+ [cytosol] + Phosphatidylglycerophosphate (dioctadec-11-enoyl, n-C18:1) [periplasm] + Phosphate [cytosol]. Phosphatidylglycerophosphate transport via ABC system (n-C18:1, periplasm), encoded by c_000000000005_557655_559448__ or c_000000000005_637271_639154__ or c_000000000045_262675_264498__.
- H2O [cytosol] + Diphosphate [cytosol] → H+ [periplasm] + 2 Phosphate [cytosol]. Inorganic diphosphatase (one proton translocation) (periplasm) (EC 3.6.1.1), encoded by c_000000000005_512465_514486__.
- H+ [periplasm] + Propionate (n-C3:0) [periplasm] → H+ [cytosol] + Propionate (n-C3:0) [cytosol]. H+/Propionate symporter (periplasm), encoded by c_000000000003_112745_114598__.
- Sodium [periplasm] + Propionate (n-C3:0) [periplasm] → Sodium [cytosol] + Propionate (n-C3:0) [cytosol]. Na+/Propionate symporter (periplasm), encoded by c_000000000003_112745_114598__.
- ATP [cytosol] + H2O [cytosol] + L-Prolinylglycine [periplasm] → ADP [cytosol] + H+ [cytosol] + Phosphate [cytosol] + L-Prolinylglycine [cytosol]. L-Prolinylglycine (Pro-Gly) transport via ABC system (periplasm), encoded by (c_000000000005_424198_425163__ and c_000000002809_29520_30533__) or (c_000000000005_625424_626476__ and c_000000000014_62124_63734__) or (c_000000000005_424198_425163__ and c_000000000014_35302_37062__ and c_000000002809_29520_30533__) or (c_000000000005_625424_626476__ and c_000000000008_562878_563804__ and c_000000000014_62124_63734__).
- ATP [cytosol] + H2O [cytosol] + L-Proline [periplasm] → ADP [cytosol] + H+ [cytosol] + Phosphate [cytosol] + L-Proline [cytosol]. L-proline transport via ABC system (periplasm), encoded by c_000000000008_488915_489718__.
- ATP [cytosol] + H2O [cytosol] + Putrescine [periplasm] → ADP [cytosol] + H+ [cytosol] + Phosphate [cytosol] + Putrescine [cytosol]. Putrescine transport via ABC system (periplasm) (EC 3.6.3.31), encoded by c_000000000045_283257_284273__ or c_000000000502_62479_63162__.
- H+ [periplasm] + Pyruvate [periplasm] → H+ [cytosol] + Pyruvate [cytosol]. Pyruvate reversible transport via proton symport (periplasm), encoded by c_000000000003_112745_114598__.
- Sodium [periplasm] + Pyruvate [periplasm] → Sodium [cytosol] + Pyruvate [cytosol]. Pyruvate transport via sodium symport, encoded by c_000000000003_112745_114598__.
- P-methyltoluene [periplasm] → P-methyltoluene [cytosol]. P methyltoluene passive diffusion, no gene assigned.
- ATP [cytosol] + H2O [cytosol] + D-Ribose [periplasm] → ADP [cytosol] + H+ [cytosol] + Phosphate [cytosol] + D-Ribose [cytosol]. D-ribose transport via ABC system (periplasm) (EC 3.6.3.17), encoded by c_000000000003_322001_323521__ or (c_000000000003_251312_252490__ and c_000000000003_252487_254016__) or (c_000000000003_251312_252490__ and c_000000000003_322001_323521__).
- ATP [cytosol] + H2O [cytosol] + Salmochelin-S4 [cytosol] → ADP [cytosol] + H+ [cytosol] + Phosphate [cytosol] + Salmochelin-S4 [periplasm]. Salmochelin S4 transport via ABC system periplasm, no gene assigned.
- ATP [cytosol] + H2O [cytosol] + Spermidine [periplasm] → ADP [cytosol] + H+ [cytosol] + Phosphate [cytosol] + Spermidine [cytosol]. Spermidine transport via ABC system (periplasm) (EC 3.6.3.31), encoded by c_000000000045_283257_284273__ or c_000000000502_62479_63162__.
- Phosphoenolpyruvate [cytosol] + Sucrose [periplasm] → Pyruvate [cytosol] + Sucrose 6-phosphate [cytosol]. Sucrose transport via PEP:Pyr  (periplasm), encoded by c_000000000087_5930_7651__.
- H+ [periplasm] + Thymidine [periplasm] → H+ [cytosol] + Thymidine [cytosol]. Thymidine transport in via proton symport (periplasm), encoded by c_000000000003_551608_552831__.
- 2 4 6 Trinitrotoluene [periplasm] → 2 4 6 Trinitrotoluene [cytosol]. Trinitrotoluene transport via diffusion  periplasm to cytosol  irreversible, no gene assigned.
- Toluene [periplasm] → Toluene [cytosol]. Toluene transport via diffusion, no gene assigned.
- Phosphoenolpyruvate [cytosol] + Trehalose [periplasm] → Pyruvate [cytosol] + Alpha,alpha'-Trehalose 6-phosphate [cytosol]. Trehalose transport via PEP:Pyr PTS (periplasm) (EC 2.7.1.69), encoded by c_000000000087_5930_7651__.
- H+ [periplasm] + Tetracycline [periplasm] → H+ [cytosol] + Tetracycline [cytosol]. Tetracycline transport, no gene assigned.
- H+ [periplasm] + Uridine [periplasm] → H+ [cytosol] + Uridine [cytosol]. Uridine transport in via proton symport (periplasm), encoded by c_000000000003_551608_552831__.
- ATP [cytosol] + H2O [cytosol] + D-Xylose [periplasm] → ADP [cytosol] + H+ [cytosol] + Phosphate [cytosol] + D-Xylose [cytosol]. D-xylose transport via ABC system (periplasm), encoded by c_000000000003_322001_323521__.
- H+ [periplasm] + Potassium [periplasm] + Zinc [cytosol] → H+ [cytosol] + Potassium [cytosol] + Zinc [periplasm]. Zinc transport out via antiport (periplasm), encoded by c_000000000255_30402_33641__ or (c_000000000005_114704_115627__ and c_000000000255_30402_33641__) or (c_000000000502_156311_158251__ and c_000000000502_158244_161876__) or (c_000000000005_114704_115627__ and c_000000000502_156311_158251__ and c_000000000502_158244_161876__).
- ATP [cytosol] + H2O [cytosol] + (2R,4S)-2-methyl-2,3,3,4-tetrahydroxytetrahydrofuran [periplasm] → ADP [cytosol] + H+ [cytosol] + (2R,4S)-2-methyl-2,3,3,4-tetrahydroxytetrahydrofuran [cytosol] + Phosphate [cytosol]. Autoinducer-2 ABC transporter, encoded by c_000000000003_322001_323521__.
- (2R,4S)-2-methyl-2,3,3,4-tetrahydroxytetrahydrofuran [cytosol] → (2R,4S)-2-methyl-2,3,3,4-tetrahydroxytetrahydrofuran [periplasm]. Quorum signal AI-2 exporter, no gene assigned.
- ATP [cytosol] + D-Carnitine [periplasm] + H2O [cytosol] → ADP [cytosol] + D-Carnitine [cytosol] + H+ [cytosol] + Phosphate [cytosol]. D-carnitine transport via ABC system (periplasm), encoded by c_000000000008_488915_489718__.
- D-Carnitine [cytosol] + L-Carnitine [periplasm] → D-Carnitine [periplasm] + L-Carnitine [cytosol]. L-carnitine/D-carnitine antiporter (periplasm), no gene assigned.
- ATP [cytosol] + Glycine betaine [periplasm] + H2O [cytosol] → ADP [cytosol] + Glycine betaine [cytosol] + H+ [cytosol] + Phosphate [cytosol]. Glycine betaine transport via ABC system (periplasm), encoded by c_000000000003_447175_447933__ or c_000000000008_488915_489718__.
- Glycine betaine [cytosol] + H+ [periplasm] → Glycine betaine [periplasm] + H+ [cytosol]. Glycine betaine transport via proton antiport (periplasm), no gene assigned.
- Guanosine [periplasm] + H+ [periplasm] → Guanosine [cytosol] + H+ [cytosol]. Guanosine transport in via proton symport (periplasm), encoded by c_000000000003_551608_552831__.
- Guanosine [cytosol] + H+ [periplasm] → Guanosine [periplasm] + H+ [cytosol]. Guanosine transport out via proton antiport (periplasm), no gene assigned.
- ATP [cytosol] + Reduced glutathione [cytosol] + H2O [cytosol] → ADP [cytosol] + Reduced glutathione [periplasm] + H+ [cytosol] + Phosphate [cytosol]. Glutathione export via ABC system (cytoplasm to periplasm), encoded by c_000000000008_140001_141791__.
- ATP [cytosol] + Reduced glutathione [periplasm] + H2O [cytosol] → ADP [cytosol] + Reduced glutathione [cytosol] + H+ [cytosol] + Phosphate [cytosol]. Reduced glutathione via ABC system (periplasm), encoded by c_000000000008_562057_562881__ and c_000000000008_562878_563804__.
- H+ [periplasm] + Inosine [periplasm] → H+ [cytosol] + Inosine [cytosol]. Inosine transport in via proton symport (periplasm), encoded by c_000000000003_551608_552831__.
- H+ [periplasm] + Inosine [cytosol] → H+ [cytosol] + Inosine [periplasm]. Inosine transport out via proton antiport (perisplasm), no gene assigned.
- ATP [cytosol] + H2O [cytosol] + Protoheme [periplasm] → ADP [cytosol] + H+ [cytosol] + Protoheme [cytosol] + Phosphate [cytosol]. Protoheme transport via ABC system  periplasm to cytosol, encoded by c_000000000014_570540_571361__ and c_000000000014_571381_572478__ and c_000000000014_572481_573413__.
- ATP [cytosol] + H2O [cytosol] + Protoheme [cytosol] → ADP [cytosol] + H+ [cytosol] + Protoheme [periplasm] + Phosphate [cytosol]. Protoheme transport via ABC system (periplasm) (EC 3.6.3.41), no gene assigned.